matlab_r5 (LabFisUFV/lista-GEM), a genome-scale metabolic model of Rhodotorula toruloides: subsystems with one or two reactions

Cell cycle - yeast
1. acid phosphatase (secreted), EC 3.1.3.2
   FMN + H2O → phosphate + riboflavin  (extracellular)
   Genes: RHTO_00655
   Note: Included by getModelFromHomology

Atrazine degradation
1. urea carboxylase, EC 3.5.1.54, 6.3.4.6
   ATP + bicarbonate + urea → ADP + H+ + phosphate + urea-1-carboxylic acid  (cytoplasm)
   Genes: RHTO_01350 or RHTO_01732
   Note: Included by getModelFromHomology
2. allophanate hydrolase, EC 3.5.1.54, 6.3.4.6
   3 H+ + H2O + urea-1-carboxylic acid → 2 ammonium + 2 carbon dioxide  (cytoplasm)
   Genes: RHTO_01350 or RHTO_01732
   Note: Included by getModelFromHomology

Other types of O-glycan biosynthesis
1. alpha 1,2-mannosyltransferase, EC 2.4.1.-
   beta-D-mannosyldiacetylchitobiosyldiphosphodolichol + GDP-alpha-D-mannose → alpha-D-mannosyl-beta-D-mannosyldiacetylchitobiosyldiphosphodolichol + GDP + H+  (Golgi)
   Genes: RHTO_03188 or RHTO_03276 or RHTO_03439 or RHTO_03938
   Note: Included by getModelFromHomology
2. dolichyl-phosphate-mannose--protein mannosyltransferase, EC 2.4.1.109
   dolichyl D-mannosyl phosphate → dolichyl phosphate + H+ + mannan  (endoplasmic reticulum)
   Genes: RHTO_02130 or RHTO_02306 or RHTO_07144
   Note: Included by getModelFromHomology

Various types of N-glycan biosynthesis
1. alpha 1,2-mannosyltransferase, EC 2.4.1.-
   beta-D-mannosyldiacetylchitobiosyldiphosphodolichol + GDP-alpha-D-mannose → alpha-D-mannosyl-beta-D-mannosyldiacetylchitobiosyldiphosphodolichol + GDP + H+  (Golgi)
   Genes: RHTO_03188 or RHTO_03276 or RHTO_03439 or RHTO_03938
   Note: Included by getModelFromHomology
2. beta-1,4 mannosyltransferase, EC 2.4.1.142
   GDP-alpha-D-mannose + N,N'-diacetylchitobiosyldiphosphodolichol → beta-D-mannosyldiacetylchitobiosyldiphosphodolichol + GDP  (cytoplasm)
   Genes: RHTO_08101
   Note: Included by getModelFromHomology

Phosphonate and phosphinate metabolism
1. choline phosphate cytididyltransferase, EC 2.7.7.15
   choline phosphate + CTP + H+ → CDP-choline + diphosphate  (cytoplasm)
   Genes: RHTO_03360
   Note: Included by getModelFromHomology
2. phosphoethanolamine cytidyltransferase, EC 2.7.7.14
   CTP + H+ + O-phosphoethanolamine → CDP-ethanolamine + diphosphate  (cytoplasm)
   Genes: RHTO_03360
   Note: Identified from homology, manual curation

Mannose type O-glycan biosynthesis
1. dolichyl-phosphate-mannose--protein mannosyltransferase, EC 2.4.1.109
   dolichyl D-mannosyl phosphate → dolichyl phosphate + H+ + mannan  (endoplasmic reticulum)
   Genes: RHTO_02130 or RHTO_02306 or RHTO_07144
   Note: Included by getModelFromHomology

Carbapenem biosynthesis
1. glutamate 5-kinase, EC 2.7.2.11
   ATP + L-glutamate → ADP + L-gamma-glutamyl phosphate  (cytoplasm)
   Genes: RHTO_02811
   Note: Included by getModelFromHomology
2. glutamate-5-semialdehyde dehydrogenase, EC 1.2.1.41
   H+ + L-gamma-glutamyl phosphate + NADPH → L-glutamic 5-semialdehyde + NADP(+) + phosphate  (cytoplasm)
   Genes: RHTO_05993
   Note: Included by getModelFromHomology

Sulfur relay system
1. hydrogen peroxide reductase (thioredoxin), EC 1.11.1.15
   hydrogen peroxide + TRX1 → 2 H2O + TRX1 disulphide  (peroxisome)
   Genes: RHTO_03771 and RHTO_06286
   Note: Included by getModelFromHomology

Phagosome
1. V-ATPase, Golgi, EC 3.1.-.-, 3.6.3.14
   ATP [cytoplasm] + H+ [cytoplasm] + H2O [cytoplasm] → ADP [cytoplasm] + 2 H+ [Golgi] + phosphate [cytoplasm]
   Note: Modeling reaction required for intercellular transport, gene unknown
2. V-ATPase, vacuole, EC 3.1.-.-, 3.6.3.14
   ATP [cytoplasm] + H+ [cytoplasm] + H2O [cytoplasm] → ADP [cytoplasm] + 2 H+ [vacuole] + phosphate [cytoplasm]
   Note: Modeling reaction required for intercellular transport, gene unknown

Fatty acid degradation (peroxisome)
1. fatty acid oxidation (C18:2)
   octadec-9-ynoyl-CoA + 8 coenzyme A + 8 H2O + 8 NAD + 6 oxygen → 9 acetyl-CoA + 8 H+ + 6 hydrogen peroxide + 8 NADH  (peroxisome)
   Genes: RHTO_03890

1.14.19.1
1. linoleoyl-CoA desaturase (n-C18:2CoA - n-C18:3CoA), ER membrane
   linoleoyl-CoA + H+ + oxygen + NADH → linolenoyl-CoA + 2 H2O + NAD  (endoplasmic reticulum membrane)

3.1.2.20
1. peroxisomal acyl-CoA thioesterase (18:3)
   linolenoyl-CoA + H2O → linolenate + coenzyme A + H+  (peroxisome)
2. peroxisomal acyl-CoA thioesterase (18:2)
   linoleoyl-CoA + H2O → linoleate + coenzyme A + H+  (peroxisome)

Transport between c and erm
1. linoleate transport, cytoplasm-endoplasmic reticulum membrane
   linoleate [cytoplasm] ⇌ linoleate [endoplasmic reticulum membrane]
2. linolenate transport, cytoplasm-endoplasmic reticulum membrane
   linolenate [cytoplasm] ⇌ linolenate [endoplasmic reticulum membrane]

Transport between c and ce
1. linoleate transport, cytoplasm-cell envelope
   linoleate [cytoplasm] ⇌ linoleate [cell envelope]
2. linolenate transport, cytoplasm-cell envelope
   linolenate [cytoplasm] ⇌ linolenate [cell envelope]

Transport, peroxisome
1. fatty acyl-CoA transport via ABC system (C18:2)
   linoleoyl-CoA [cytoplasm] + ATP [cytoplasm] + H2O [cytoplasm] → linoleoyl-CoA [peroxisome] + ADP [cytoplasm] + H+ [cytoplasm] + phosphate [cytoplasm]
   Genes: RHTO_06195 and RHTO_04105
   Note: Included by getModelFromHomology
2. octadecenoate (n-C18:1) transport, cytoplasm-peroxisome
   linoleate [cytoplasm] ⇌ linoleate [peroxisome]
   Genes: RHTO_03603
   Note: Included by getModelFromHomology